One subsystem of KBase model GCF_001011035.1, a genome-scale metabolic model of Streptomyces sp. CNQ-509: 17 reactions and 29 genes.
The model file names no subsystems; reactions are grouped by the subsystem or pathway that their identifiers have in BiGG, VMH, KEGG or MetaCyc, so a group may be only a fragment of its pathway.

- ATP + D-Ribose <-> ADP + H+ + ribose-5-phosphate in the cytosol. ATP:D-ribose 5-phosphotransferase (EC 2.7.1.15), encoded by AA958_RS33280 and AA958_RS05820.
- ribose-5-phosphate <-> D-Ribulose5-phosphate in the cytosol. D-ribose-5-phosphate aldose-ketose-isomerase (EC 5.3.1.6), encoded by AA958_RS09710.
- D-Ribulose5-phosphate <-> D-Xylulose5-phosphate in the cytosol. D-Ribulose-5-phosphate 3-epimerase (EC 5.1.3.1), encoded by AA958_RS03050.
- Phosphate + D-Xylulose5-phosphate -> H2O + Glyceraldehyde3-phosphate + Acetylphosphate in the cytosol. D-Xylulose 5-phosphate D-glyceraldehyde-3-phosphate-lyase (adding phosphate; acetyl-phosphate-forming) (EC 4.1.2.22, 4.1.2.9), encoded by AA958_RS29085 and AA958_RS13840.
- 2-Keto-3-deoxy-6-phosphogluconate <-> Pyruvate + Glyceraldehyde3-phosphate in the cytosol. 2-dehydro-3-deoxy-D-gluconate-6-phosphate D-glyceraldehyde-3-phosphate-lyase (EC 4.1.2.-, 4.1.2.14), encoded by AA958_RS07690 and AA958_RS28475.
- Glyceraldehyde3-phosphate + Sedoheptulose7-phosphate <-> D-fructose-6-phosphate + D-Erythrose4-phosphate in the cytosol. sedoheptulose-7-phosphate:D-glyceraldehyde-3-phosphate glyceronetransferase (EC 2.2.1.2), encoded by AA958_RS05630.
- deoxyribose-5-phosphate <-> Acetaldehyde + Glyceraldehyde3-phosphate in the cytosol. 2-deoxy-D-ribose-5-phosphate acetaldehyde-lyase (D-glyceraldehyde-3-phosphate-forming) (EC 4.1.2.4), encoded by AA958_RS22145.
- Glyceraldehyde3-phosphate + Sedoheptulose7-phosphate <-> ribose-5-phosphate + D-Xylulose5-phosphate in the cytosol. Sedoheptulose-7-phosphate:D-glyceraldehyde-3-phosphate glycolaldehyde transferase (EC 2.2.1.1), encoded by (AA958_RS04365 and AA958_RS05625) or AA958_RS32315 or AA958_RS32320.
- ATP + ribose-5-phosphate <-> AMP + H+ + PRPP in the cytosol. ATP:D-ribose-5-phosphate diphosphotransferase (EC 2.7.6.1), encoded by AA958_RS12005.
- ADP + H+ + deoxyribose-5-phosphate <-> ATP + Thyminose in the cytosol. Deoxyribokinase (EC 2.7.1.15), encoded by AA958_RS33280 and AA958_RS05820.
- NADP + beta-D-Glucose 6-phosphate <-> NADPH + H+ + 6-phospho-D-glucono-1-5-lactone in the cytosol. beta-D-Glucose-6-phosphate:NADP+ 1-oxoreductase (EC 1.1.1.49), encoded by AA958_RS05635.
- H2O + 6-phospho-D-glucono-1-5-lactone -> H+ + 6-Phospho-D-gluconate in the cytosol. 6-Phospho-D-glucono-1,5-lactone lactonohydrolase (EC 3.1.1.31), encoded by AA958_RS05645 or (AA958_RS02130 and AA958_RS08655).
- NADP + 6-Phospho-D-gluconate -> NADPH + CO2 + D-Ribulose5-phosphate in the cytosol. 6-Phospho-D-gluconate:NADP+ 2-oxidoreductase (decarboxylating) (EC 1.1.1.351, 1.1.1.44), encoded by AA958_RS16220 and AA958_RS24585.
- ATP + GLCN <-> ADP + H+ + 6-Phospho-D-gluconate in the cytosol. ATP:D-Gluconate 6-phosphotransferase (EC 2.7.1.12), encoded by AA958_RS18570.
- H2O + Gluconolactone -> H+ + GLCN in the cytosol. D-Glucono-1,5-lactone lactonohydrolase (EC 3.1.1.17), encoded by AA958_RS19830.
- GLCN -> H2O + 2-keto-3-deoxygluconate in the cytosol. D-gluconate hydro-lyase (2-dehydro-3-deoxy-D-gluconate-forming) (EC 4.2.1.140, 4.2.1.39), encoded by AA958_RS33560 and AA958_RS03025 and AA958_RS14225 and AA958_RS08210.
- ATP + 2-keto-3-deoxygluconate <-> ADP + H+ + 2-Keto-3-deoxy-6-phosphogluconate in the cytosol. ATP:2-dehydro-3-deoxy-D-gluconate 6-phosphotransferase (EC 2.7.1.178, 2.7.1.45), encoded by AA958_RS28470 and AA958_RS14255.

Genes: AA958_RS33560, AA958_RS03025, AA958_RS14225, AA958_RS08210, AA958_RS07690, AA958_RS28475, AA958_RS09710, AA958_RS33280, AA958_RS05820, AA958_RS28470, AA958_RS14255, AA958_RS03050, AA958_RS05645, AA958_RS02130, AA958_RS08655, AA958_RS05630, AA958_RS22145, AA958_RS12005, AA958_RS16220, AA958_RS24585, AA958_RS29085, AA958_RS13840, AA958_RS04365, AA958_RS05625, AA958_RS32315, AA958_RS32320, AA958_RS18570, AA958_RS05635, AA958_RS19830

Subsystem: Pentose phosphate pathway